Reactions with no subsystem in Saccharomyces cerevisiae S288C (part 7 of 8)
Subsystem of wMC1 (hongzhonglu/digital_cell_course), a genome-scale metabolic model of Saccharomyces cerevisiae S288C. It holds 2044 reactions and 969 genes.

1519. PI 3,5-P2 phosphatase (1-16:1, 2-18:1), cytoplasm (No1) (r_3189No1)
   2.52525e-05 prot_P50942 + pmet_r_3189 → phosphate + 1-phosphatidyl-1D-myo-inositol 3-phosphate (1-16:1, 2-18:1)  (cytoplasm)
   Genes: INP52 [YNL106C]

1520. PI 3,5-P2 phosphatase (1-18:0, 2-18:1), cytoplasm (No1) (r_3190No1)
   2.52525e-05 prot_P50942 + pmet_r_3190 → phosphate + 1-phosphatidyl-1D-myo-inositol 3-phosphate (1-18:0, 2-18:1)  (cytoplasm)
   Genes: INP52 [YNL106C]

1521. PI 3,5-P2 phosphatase (1-18:1, 2-18:1), cytoplasm (No1) (r_3191No1)
   2.52525e-05 prot_P50942 + pmet_r_3191 → phosphate + 1-phosphatidyl-1D-myo-inositol 3-phosphate (1-18:1, 2-18:1)  (cytoplasm)
   Genes: INP52 [YNL106C]

1522. PI 4,5-P2 phosphatase (1-16:0, 2-16:1), cytoplasm (No2) (r_3200No2)
   2.52525e-05 prot_P50942 + pmet_r_3200 → phosphate + 1-phosphatidyl-1D-myo-inositol 4-phosphate (1-16:0, 2-16:1)  (cytoplasm)
   Genes: INP52 [YNL106C]

1523. PI 4,5-P2 phosphatase (1-16:1, 2-16:1), cytoplasm (No2) (r_3201No2)
   2.52525e-05 prot_P50942 + pmet_r_3201 → phosphate + 1-phosphatidyl-1D-myo-inositol 4-phosphate (1-16:1, 2-16:1)  (cytoplasm)
   Genes: INP52 [YNL106C]

1524. PI 4,5-P2 phosphatase (1-18:0, 2-16:1), cytoplasm (No2) (r_3202No2)
   2.52525e-05 prot_P50942 + pmet_r_3202 → phosphate + 1-phosphatidyl-1D-myo-inositol 4-phosphate (1-18:0, 2-16:1)  (cytoplasm)
   Genes: INP52 [YNL106C]

1525. PI 4,5-P2 phosphatase (1-18:1, 2-16:1), cytoplasm (No2) (r_3203No2)
   2.52525e-05 prot_P50942 + pmet_r_3203 → phosphate + 1-phosphatidyl-1D-myo-inositol 4-phosphate (1-18:1, 2-16:1)  (cytoplasm)
   Genes: INP52 [YNL106C]

1526. PI 4,5-P2 phosphatase (1-16:0, 2-18:1), cytoplasm (No2) (r_3204No2)
   2.52525e-05 prot_P50942 + pmet_r_3204 → phosphate + 1-phosphatidyl-1D-myo-inositol 4-phosphate (1-16:0, 2-18:1)  (cytoplasm)
   Genes: INP52 [YNL106C]

1527. PI 4,5-P2 phosphatase (1-16:1, 2-18:1), cytoplasm (No2) (r_3205No2)
   2.52525e-05 prot_P50942 + pmet_r_3205 → phosphate + 1-phosphatidyl-1D-myo-inositol 4-phosphate (1-16:1, 2-18:1)  (cytoplasm)
   Genes: INP52 [YNL106C]

1528. PI 4,5-P2 phosphatase (1-18:0, 2-18:1), cytoplasm (No2) (r_3206No2)
   2.52525e-05 prot_P50942 + pmet_r_3206 → phosphate + 1-phosphatidyl-1D-myo-inositol 4-phosphate (1-18:0, 2-18:1)  (cytoplasm)
   Genes: INP52 [YNL106C]

1529. PI 4,5-P2 phosphatase (1-18:1, 2-18:1), cytoplasm (No2) (r_3207No2)
   2.52525e-05 prot_P50942 + pmet_r_3207 → phosphate + 1-phosphatidyl-1D-myo-inositol 4-phosphate (1-18:1, 2-18:1)  (cytoplasm)
   Genes: INP52 [YNL106C]

1530. draw_prot_P51601
   27.7688 prot_pool → prot_P51601  (cytoplasm)
   Genes: FOL2 [YGR267C]

1531. draw_prot_P52290
   53.0758 prot_pool → prot_P52290  (cytoplasm)
   Genes: DIA3 [YDL024C]

1532. thiamin phosphatase (No1) (r_2064No1)
   H2O + TMP + 2.98994e-07 prot_P52290 → phosphate + thiamine  (cytoplasm)
   Genes: DIA3 [YDL024C]

1533. thiaminase (r_2065)
   H2O + thiamine → 4-amino-5-hydroxymethyl-2-methylpyrimidine + 5-(2-hydroxyethyl)-4-methylthiazole + H+  (cytoplasm)

1534. draw_prot_P52489
   55.1948 prot_pool → prot_P52489  (cytoplasm)
   Genes: PYK2 [YOR347C]

1535. pyruvate kinase (No2) (r_0962No2)
   pmet_r_0962 + 1.19732e-06 prot_P52489 → ATP + pyruvate  (cytoplasm)
   Genes: PYK2 [YOR347C]

1536. draw_prot_P52867
   84.7748 prot_pool → prot_P52867  (cytoplasm)
   Genes: PMT5 [YDL093W]

1537. draw_prot_P52892
   56.7692 prot_pool → prot_P52892  (cytoplasm)
   Genes: ALT2 [YDR111C]

1538. draw_prot_P52893
   66.4209 prot_pool → prot_P52893  (cytoplasm)
   Genes: ALT1 [YLR089C]

1539. draw_prot_P52910
   75.4908 prot_pool → prot_P52910  (cytoplasm)
   Genes: ACS2 [YLR153C]

1540. acetyl-CoA synthetase (No2) (r_0112No2)
   pmet_r_0112 + 4.45157e-06 prot_P52910 → acetyl-CoA + AMP + diphosphate  (cytoplasm)
   Genes: ACS2 [YLR153C]

1541. draw_prot_P52911
   63.5072 prot_pool → prot_P52911  (cytoplasm)
   Genes: EXG2 [YDR261C]

1542. draw_prot_P53008
   96.5057 prot_pool → prot_P53008  (cytoplasm)
   Genes: CWH41 [YGL027C]

1543. draw_prot_P53037
   130.064 prot_pool → prot_P53037  (cytoplasm)
   Genes: PSD2 [YGR170W]

1544. draw_prot_P53045
   36.4787 prot_pool → prot_P53045  (cytoplasm)
   Genes: ERG25 [YGR060W]

1545. draw_prot_P53051
   68.5907 prot_pool → prot_P53051  (cytoplasm)
   Genes: IMA1 [YGR287C]

1546. alpha-glucosidase (No2) (r_0198No2)
   pmet_r_0198 + 2.17354e-07 prot_P53051 → 2 D-glucose  (cytoplasm)
   Genes: IMA1 [YGR287C]

1547. draw_prot_P53078
   31.9684 prot_pool → prot_P53078  (cytoplasm)
   Genes: SDT1 [YGL224C]

1548. 5'-nucleotidase (CMP) (No2) (r_0076No2)
   pmet_r_0076 + 3.33467e-07 prot_P53078 → cytidine + phosphate  (cytoplasm)
   Genes: SDT1 [YGL224C]

1549. 5'-nucleotidase (UMP) (No2) (r_0078No2)
   3.33467e-07 prot_P53078 + pmet_r_0078 → phosphate + uridine  (cytoplasm)
   Genes: SDT1 [YGL224C]

1550. draw_prot_P53090
   56.1773 prot_pool → prot_P53090  (cytoplasm)
   Genes: ARO8 [YGL202W]

1551. 2-aminoadipate transaminase (No2) (r_0018No2)
   pmet_r_0018 + 2.31481e-07 prot_P53090 → 2-oxoglutarate + L-2-aminoadipate  (cytoplasm)
   Genes: ARO8 [YGL202W]

1552. 2-aminoadipate transaminase (reversible) (No2) (r_0018_REVNo2)
   9.99201e-07 prot_P53090 + pmet_r_0018_REV → 2-oxoadipic acid + L-glutamate  (cytoplasm)
   Genes: ARO8 [YGL202W]

1553. draw_prot_P53095
   47.8273 prot_pool → prot_P53095  (cytoplasm)
   Genes: DSD1 [YGL196W]

1554. draw_prot_P53101
   51.828 prot_pool → prot_P53101  (cytoplasm)
   Genes: STR3 [YGL184C]

1555. cystathionine b-lyase (No2) (r_0308No2)
   pmet_r_0308 + 0.00030525 prot_P53101 → ammonium + L-homocysteine + pyruvate  (cytoplasm)
   Genes: STR3 [YGL184C]

1556. draw_prot_P53128
   68.5596 prot_pool → prot_P53128  (cytoplasm)
   Genes: MET13 [YGL125W]

1557. 5,10-methylenetetrahydrofolate reductase (NADPH) (No1) (r_0080No1)
   pmet_r_0080 + 1.73611e-06 prot_P53128 → 5-methyltetrahydrofolate + NADP(+)  (cytoplasm)
   Genes: MET13 [YGL125W]

1558. draw_prot_P53164
   43.5159 prot_pool → prot_P53164  (cytoplasm)
   Genes: NPY1 [YGL067W]

1559. draw_prot_P53167
   41.8909 prot_pool → prot_P53167  (cytoplasm)
   Genes: PUS2 [YGL063W]

1560. draw_prot_P53178
   22.6608 prot_pool → prot_P53178  (cytoplasm)
   Genes: ALG13 [YGL047W]

1561. draw_prot_P53184
   24.993 prot_pool → prot_P53184  (cytoplasm)
   Genes: PNC1 [YGL037C]

1562. draw_prot_P53199
   38.706 prot_pool → prot_P53199  (cytoplasm)
   Genes: ERG26 [YGL001C]

1563. draw_prot_P53204
   44.9087 prot_pool → prot_P53204  (cytoplasm)
   Genes: NMA2 [YGR010W]

1564. nicotinate-nucleotide adenylyltransferase (No1) (r_0785No1)
   0.00011526 prot_P53204 + pmet_r_0785 → deamido-NAD(+) + diphosphate  (cytoplasm)
   Genes: NMA2 [YGR010W]

1565. draw_prot_P53206
   42.8003 prot_pool → prot_P53206  (cytoplasm)
   Genes: MCY1 [YGR012W]

1566. draw_prot_P53223
   27.6488 prot_pool → prot_P53223  (cytoplasm)
   Genes: CAX4 [YGR036C]

1567. draw_prot_P53228
   37.2531 prot_pool → prot_P53228  (cytoplasm)
   Genes: NQM1 [YGR043C]

1568. transaldolase (No1) (r_1048No1)
   pmet_r_1048 + 2.13675e-05 prot_P53228 → D-erythrose 4-phosphate + D-fructose 6-phosphate  (cytoplasm)
   Genes: NQM1 [YGR043C]

1569. transaldolase (reversible) (No1) (r_1048_REVNo1)
   1.213e-05 prot_P53228 + pmet_r_1048_REV → glyceraldehyde 3-phosphate + sedoheptulose 7-phosphate  (cytoplasm)
   Genes: NQM1 [YGR043C]

1570. draw_prot_P53230
   44.199 prot_pool → prot_P53230  (cytoplasm)
   Genes: TAM41 [YGR046W]

1571. draw_prot_P53239
   35.6499 prot_pool → prot_P53239  (cytoplasm)
   Genes: COX18 [YGR062C]

1572. draw_prot_P53264
   52.0442 prot_pool → prot_P53264  (cytoplasm)
   Genes: CLD1 [YGR110W]

1573. draw_prot_P53296
   61.8973 prot_pool → prot_P53296  (cytoplasm)
   Genes: ATF2 [YGR177C]

1574. draw_prot_P53306
   70.3536 prot_pool → prot_P53306  (cytoplasm)
   Genes: GPI1 [YGR216C]

1575. draw_prot_P53312
   46.9002 prot_pool → prot_P53312  (cytoplasm)
   Genes: LSC2 [YGR244C]

1576. draw_prot_P53314
   26.7313 prot_pool → prot_P53314  (cytoplasm)
   Genes: CPD1 [YGR247W]

1577. ADP-ribose 2,3-cyclic phosphodiesterase (No1) (r_0155No1)
   2',3'-cyclic AMP + H+ + H2O + 2.95508e-07 prot_P53314 → adenosine 2'-phosphate  (cytoplasm)
   Genes: CPD1 [YGR247W]

1578. alkaline phosphatase (r_4495), EC 3.1.3.-
   adenosine 2'-phosphate + H2O → adenosine + phosphate  (cytoplasm)

1579. draw_prot_P53315
   28.4474 prot_pool → prot_P53315  (cytoplasm)
   Genes: SOL4 [YGR248W]

1580. 6-phosphogluconolactonase (No1) (r_0091No1)
   pmet_r_0091 + 4.40711e-06 prot_P53315 → 6-phospho-D-gluconate + H+  (cytoplasm)
   Genes: SOL4 [YGR248W]

1581. draw_prot_P53318
   53.5271 prot_pool → prot_P53318  (cytoplasm)
   Genes: COQ6 [YGR255C]

1582. draw_prot_P53319
   53.9224 prot_pool → prot_P53319  (cytoplasm)
   Genes: GND2 [YGR256W]

1583. phosphogluconate dehydrogenase (No1) (r_0889No1)
   pmet_r_0889 + 7.63126e-06 prot_P53319 → carbon dioxide + D-ribulose 5-phosphate + NADPH  (cytoplasm)
   Genes: GND2 [YGR256W]

1584. draw_prot_P53332
   34.3061 prot_pool → prot_P53332  (cytoplasm)
   Genes: CAB4 [YGR277C]

1585. draw_prot_P53341
   68.0933 prot_pool → prot_P53341  (cytoplasm)
   Genes: MAL12 [YGR292W]

1586. alpha-glucosidase (No3) (r_0198No3)
   pmet_r_0198 + 2.17354e-07 prot_P53341 → 2 D-glucose  (cytoplasm)
   Genes: MAL12 [YGR292W]

1587. draw_prot_P53598
   35.0321 prot_pool → prot_P53598  (cytoplasm)
   Genes: LSC1 [YOR142W]

1588. draw_prot_P53615
   24.8589 prot_pool → prot_P53615  (cytoplasm)
   Genes: NCE103 [YNL036W]

1589. bicarbonate formation (No1) (r_1667No1)
   carbon dioxide + H2O + 2.95508e-10 prot_P53615 → bicarbonate + H+  (cytoplasm)
   Genes: NCE103 [YNL036W]

1590. bicarbonate formation (reversible) (No1) (r_1667_REVNo1)
   bicarbonate + H+ + 2.95508e-10 prot_P53615 → carbon dioxide + H2O  (cytoplasm)
   Genes: NCE103 [YNL036W]

1591. draw_prot_P53629
   74.022 prot_pool → prot_P53629  (cytoplasm)
   Genes: ARE2 [YNR019W]

1592. draw_prot_P53630
   26.2565 prot_pool → prot_P53630  (cytoplasm)
   Genes: BIO4 [YNR057C]

1593. draw_prot_P53685
   57.7014 prot_pool → prot_P53685  (cytoplasm)
   Genes: HST1 [YOL068C]

1594. draw_prot_P53686
   39.9789 prot_pool → prot_P53686  (cytoplasm)
   Genes: HST2 [YPL015C]

1595. draw_prot_P53687
   50.5236 prot_pool → prot_P53687  (cytoplasm)
   Genes: HST3 [YOR025W]

1596. draw_prot_P53688
   41.7649 prot_pool → prot_P53688  (cytoplasm)
   Genes: HST4 [YDR191W]

1597. draw_prot_P53727
   35.3664 prot_pool → prot_P53727  (cytoplasm)
   Genes: BUD17 [YNR027W]

1598. draw_prot_P53730
   62.6717 prot_pool → prot_P53730  (cytoplasm)
   Genes: ALG12 [YNR030W]

1599. draw_prot_P53746
   82.0143 prot_pool → prot_P53746  (cytoplasm)
   Genes: FRE4 [YNR060W]

1600. Fe(II):NADP+ oxidoreductase (No4) (r_4275No4)
   pmet_r_4275 + 0.000138889 prot_P53746 → H+ + 2 iron(2+) + NADP(+)  (cytoplasm)
   Genes: FRE4 [YNR060W]

1601. draw_prot_P53753
   121.063 prot_pool → prot_P53753  (cytoplasm)
   Genes: DSE4 [YNR067C]

1602. draw_prot_P53823
   25.2077 prot_pool → prot_P53823  (cytoplasm)
   Genes: SNO2 [YNL334C]

1603. draw_prot_P53824
   32.0328 prot_pool → prot_P53824  (cytoplasm)
   Genes: SNZ2 [YNL333W]

1604. draw_prot_P53839
   38.8309 prot_pool → prot_P53839  (cytoplasm)
   Genes: GOR1 [YNL274C]

1605. draw_prot_P53848
   93.119 prot_pool → prot_P53848  (cytoplasm)
   Genes: FOL1 [YNL256W]

1606. draw_prot_P53852
   87.5291 prot_pool → prot_P53852  (cytoplasm)
   Genes: CRS1 [YNL247W]

1607. draw_prot_P53868
   63.776 prot_pool → prot_P53868  (cytoplasm)
   Genes: ALG9 [YNL219C]

1608. draw_prot_P53871
   40.1803 prot_pool → prot_P53871  (cytoplasm)
   Genes: DUG3 [YNL191W]

1609. draw_prot_P53909
   39.6346 prot_pool → prot_P53909  (cytoplasm)
   Genes: AAH1 [YNL141W]

1610. draw_prot_P53915
   27.6892 prot_pool → prot_P53915  (cytoplasm)
   Genes: NRK1 [YNL129W]

1611. draw_prot_P53934
   45.4963 prot_pool → prot_P53934  (cytoplasm)
   Genes: YNL092W

1612. draw_prot_P53954
   63.1425 prot_pool → prot_P53954  (cytoplasm)
   Genes: ALG11 [YNL048W]

1613. draw_prot_P53961
   26.8164 prot_pool → prot_P53961  (cytoplasm)
   Genes: GPI15 [YNL038W]

1614. draw_prot_P53966
   61.7271 prot_pool → prot_P53966  (cytoplasm)
   Genes: KTR5 [YNL029C]

1615. draw_prot_P53982
   47.8558 prot_pool → prot_P53982  (cytoplasm)
   Genes: IDP3 [YNL009W]

1616. draw_prot_P54070
   52.1274 prot_pool → prot_P54070  (cytoplasm)
   Genes: KTR6 [YPL053C]

1617. draw_prot_P54113
   65.2818 prot_pool → prot_P54113  (cytoplasm)
   Genes: ADE16 [YLR028C]

1618. inosine monophosphate cyclohydrolase (No1) (r_0570No1)
   pmet_r_0570 + 3.22997e-05 prot_P54113 → H2O + IMP  (cytoplasm)
   Genes: ADE16 [YLR028C]

1619. phosphoribosylaminoimidazolecarboxamide formyltransferase (No1) (r_0912No1)
   3.22997e-05 prot_P54113 + pmet_r_0912 → phosphoribosyl-formamido-carboxamide + THF  (cytoplasm)
   Genes: ADE16 [YLR028C]

1620. inosine monophosphate cyclohydrolase (reversible) (No1) (r_0570_REVNo1)
   3.22997e-05 prot_P54113 + pmet_r_0570_REV → phosphoribosyl-formamido-carboxamide  (cytoplasm)
   Genes: ADE16 [YLR028C]

1621. phosphoribosylaminoimidazolecarboxamide formyltransferase (reversible) (No1) (r_0912_REVNo1)
   3.22997e-05 prot_P54113 + pmet_r_0912_REV → 10-formyl-THF + AICAR  (cytoplasm)
   Genes: ADE16 [YLR028C]

1622. draw_prot_P54114
   55.3845 prot_pool → prot_P54114  (cytoplasm)
   Genes: ALD3 [YMR169C]

1623. aldehyde dehydrogenase (3-aminopropanal, NAD) (No2) (r_0172No2)
   pmet_r_0172 + 4.11523e-06 prot_P54114 → beta-alanine + 2 H+ + NADH  (cytoplasm)
   Genes: ALD3 [YMR169C]

1624. aldehyde dehydrogenase (phenylacetaldehyde, NAD) (No1) (r_0185No1)
   5.55556e-06 prot_P54114 + pmet_r_0185 → 2 H+ + NADH + phenylacetic acid  (cytoplasm)
   Genes: ALD3 [YMR169C]

1625. draw_prot_P54115
   54.4134 prot_pool → prot_P54115  (cytoplasm)
   Genes: ALD6 [YPL061W]

1626. draw_prot_P54781
   61.3337 prot_pool → prot_P54781  (cytoplasm)
   Genes: ERG5 [YMR015C]

1627. draw_prot_P54783
   59.4929 prot_pool → prot_P54783  (cytoplasm)
   Genes: ALO1 [YML086C]

1628. draw_prot_P54838
   62.2059 prot_pool → prot_P54838  (cytoplasm)
   Genes: DAK1 [YML070W]

1629. dihydroxyacetone kinase (No2) (r_0354No2)
   pmet_r_0354 + 1.15644e-05 prot_P54838 → ADP + dihydroxyacetone phosphate + H+  (cytoplasm)
   Genes: DAK1 [YML070W]

1630. draw_prot_P54839
   55.0128 prot_pool → prot_P54839  (cytoplasm)
   Genes: ERG13 [YML126C]

1631. draw_prot_P54857
   37.4997 prot_pool → prot_P54857  (cytoplasm)
   Genes: TGL2 [YDR058C]

1632. draw_prot_P54861
   84.9712 prot_pool → prot_P54861  (cytoplasm)
   Genes: DNM1 [YLL001W]

1633. nucleoside triphosphatase (No2) (r_0804No2)
   pmet_r_0804 + 8.96057e-05 prot_P54861 → GDP + H+ + phosphate  (cytoplasm)
   Genes: DNM1 [YLL001W]

1634. draw_prot_P54885
   49.7399 prot_pool → prot_P54885  (cytoplasm)
   Genes: PRO2 [YOR323C]

1635. draw_prot_P61829
   7.7594 prot_pool → prot_P61829  (cytoplasm)
   Genes: OLI1 [Q0130]

1636. draw_prot_P62651
   8.0393 prot_pool → prot_P62651  (cytoplasm)
   Genes: ERI1 [YPL096C-A]

1637. draw_prot_P80210
   48.2787 prot_pool → prot_P80210  (cytoplasm)
   Genes: ADE12 [YNL220W]

1638. draw_prot_P80235
   77.7648 prot_pool → prot_P80235  (cytoplasm)
   Genes: YAT1 [YAR035W]

1639. carnitine O-acetyltransferase (No1) (r_0252No1)
   pmet_r_0252 + 1.07161e-06 prot_P80235 → coenzyme A + O-acetylcarnitine  (cytoplasm)
   Genes: YAT1 [YAR035W]

1640. draw_prot_P81449
   10.8753 prot_pool → prot_P81449  (cytoplasm)
   Genes: TIM11 [YDR322C-A]

1641. draw_prot_P81450
   6.6877 prot_pool → prot_P81450  (cytoplasm)
   Genes: ATP18 [YML081C-A]

1642. draw_prot_P81451
   7.5337 prot_pool → prot_P81451  (cytoplasm)
   Genes: ATP19 [YOL077W-A]

1643. draw_prot_Q00055
   42.8683 prot_pool → prot_Q00055  (cytoplasm)
   Genes: GPD1 [YDL022W]

1644. glycerol-3-phosphate dehydrogenase (NAD) (No1) (r_0491No1)
   pmet_r_0491 + 2.45821e-06 prot_Q00055 → glycerol 3-phosphate + NAD  (cytoplasm)
   Genes: GPD1 [YDL022W]

1645. draw_prot_Q00711
   70.2287 prot_pool → prot_Q00711  (cytoplasm)
   Genes: SDH1 [YKL148C]

1646. draw_prot_Q00764
   56.147 prot_pool → prot_Q00764  (cytoplasm)
   Genes: TPS1 [YBR126C]

1647. draw_prot_Q00873
   26.0759 prot_pool → prot_Q00873  (cytoplasm)
   Genes: CYT2 [YKL087C]

1648. draw_prot_Q00955
   250.351 prot_pool → prot_Q00955  (cytoplasm)
   Genes: ACC1 [YNR016C]

1649. draw_prot_Q01217
   94.8682 prot_pool → prot_Q01217  (cytoplasm)
   Genes: ARG56 [YER069W]

1650. draw_prot_Q01519
   9.7878 prot_pool → prot_Q01519  (cytoplasm)
   Genes: COX12 [YLR038C]

1651. draw_prot_Q01574
   79.14 prot_pool → prot_Q01574  (cytoplasm)
   Genes: ACS1 [YAL054C]

1652. acetyl-CoA synthetase (No1) (r_0112No1)
   pmet_r_0112 + 4.45157e-06 prot_Q01574 → acetyl-CoA + AMP + diphosphate  (cytoplasm)
   Genes: ACS1 [YAL054C]

1653. draw_prot_Q01662
   43.3728 prot_pool → prot_Q01662  (cytoplasm)
   Genes: MAP1 [YLR244C]

1654. draw_prot_Q01802
   51.7948 prot_pool → prot_Q01802  (cytoplasm)
   Genes: AAT1 [YKL106W]

1655. draw_prot_Q01896
   120.316 prot_pool → prot_Q01896  (cytoplasm)
   Genes: ENA2 [YDR039C]

1656. draw_prot_Q01976
   26.0867 prot_pool → prot_Q01976  (cytoplasm)
   Genes: YSA1 [YBR111C]

1657. draw_prot_Q02046
   36.2391 prot_pool → prot_Q02046  (cytoplasm)
   Genes: MTD1 [YKR080W]

1658. draw_prot_Q02196
   23.0602 prot_pool → prot_Q02196  (cytoplasm)
   Genes: MET14 [YKL001C]

1659. draw_prot_Q02207
   98.7019 prot_pool → prot_Q02207  (cytoplasm)
   Genes: FOX2 [YKR009C]

1660. draw_prot_Q02784
   16.9313 prot_pool → prot_Q02784  (cytoplasm)
   Genes: GRX5 [YPL059W]

1661. draw_prot_Q02895
   39.6823 prot_pool → prot_Q02895  (cytoplasm)
   Genes: YPL088W

1662. draw_prot_Q02896
   37.2304 prot_pool → prot_Q02896  (cytoplasm)
   Genes: YDC1 [YPL087W]

1663. draw_prot_Q02979
   138.013 prot_pool → prot_Q02979  (cytoplasm)
   Genes: GDE1 [YPL110C]

1664. draw_prot_Q03034
   56.1633 prot_pool → prot_Q03034  (cytoplasm)
   Genes: FDC1 [YDR539W]

1665. draw_prot_Q03161
   33.9554 prot_pool → prot_Q03161  (cytoplasm)
   Genes: YMR099C

1666. draw_prot_Q03175
   40.1996 prot_pool → prot_Q03175  (cytoplasm)
   Genes: SRT1 [YMR101C]

1667. draw_prot_Q03262
   71.0682 prot_pool → prot_Q03262  (cytoplasm)
   Genes: PRM15 [YMR278W]

1668. phosphopentomutase (No3) (r_0907No3)
   pmet_r_0907 + 1.60565e-06 prot_Q03262 → ribose-5-phosphate  (cytoplasm)
   Genes: PRM15 [YMR278W]

1669. phosphopentomutase (reversible) (No3) (r_0907_REVNo3)
   1.60565e-06 prot_Q03262 + pmet_r_0907_REV → alpha-D-ribose 1-phosphate(2-)  (cytoplasm)
   Genes: PRM15 [YMR278W]

1670. draw_prot_Q03266
   42.6394 prot_pool → prot_Q03266  (cytoplasm)
   Genes: ABZ2 [YMR289W]

1671. 4-aminobenzoate synthase (No1) (r_0067No1)
   4-amino-4-deoxychorismate + 0.0100644 prot_Q03266 → 4-aminobenzoate + H+ + pyruvate  (cytoplasm)
   Genes: ABZ2 [YMR289W]

1672. draw_prot_Q03529
   44.8809 prot_pool → prot_Q03529  (cytoplasm)
   Genes: SCS7 [YMR272C]

1673. draw_prot_Q03557
   50.9181 prot_pool → prot_Q03557  (cytoplasm)
   Genes: HER2 [YMR293C]

1674. amidase (No2) (r_0199No2)
   pmet_r_0199 + 2.35405e-05 prot_Q03557 → 4-guanidinobutanoic acid + ammonium  (cytoplasm)
   Genes: HER2 [YMR293C]

1675. draw_prot_Q03579
   17.2065 prot_pool → prot_Q03579  (cytoplasm)
   Genes: LIP1 [YMR298W]

1676. draw_prot_Q03649
   51.437 prot_pool → prot_Q03649  (cytoplasm)
   Genes: MGL2 [YMR210W]

1677. Putative esterase YMR210W (EC 3.1.1.-) (No1) (r_4309No1)
   H2O + 1-oleoyl-sn-glycerol + 0.000155792 prot_Q03649 → glycerol + H+ + oleate  (cytoplasm)
   Genes: MGL2 [YMR210W]

1678. oleate [cytoplasm] SLIME rxn (r_3978)
   oleate → 0.281459 fatty acid backbone + 0.282467 C18:1 chain  (cytoplasm)

1679. draw_prot_Q03674
   75.4547 prot_pool → prot_Q03674  (cytoplasm)
   Genes: PLB2 [YMR006C]

1680. draw_prot_Q03677
   20.8791 prot_pool → prot_Q03677  (cytoplasm)
   Genes: ADI1 [YMR009W]

1681. draw_prot_Q03764
   61.6563 prot_pool → prot_Q03764  (cytoplasm)
   Genes: EKI1 [YDR147W]

1682. ethanolamine kinase (No1) (r_0368No1)
   pmet_r_0368 + 2.15332e-05 prot_Q03764 → ADP + H+ + O-phosphoethanolamine  (cytoplasm)
   Genes: EKI1 [YDR147W]

1683. draw_prot_Q03778
   24.5368 prot_pool → prot_Q03778  (cytoplasm)
   Genes: FMN1 [YDR236C]

1684. draw_prot_Q03786
   22.1744 prot_pool → prot_Q03786  (cytoplasm)
   Genes: YDR248C

1685. draw_prot_Q03835
   28.261 prot_pool → prot_Q03835  (cytoplasm)
   Genes: GRX3 [YDR098C]

1686. draw_prot_Q03941
   27.3395 prot_pool → prot_Q03941  (cytoplasm)
   Genes: CAB5 [YDR196C]

1687. draw_prot_Q04066
   29.991 prot_pool → prot_Q04066  (cytoplasm)
   Genes: BNA7 [YDR428C]

1688. draw_prot_Q04082
   16.0895 prot_pool → prot_Q04082  (cytoplasm)
   Genes: GPI19 [YDR437W]

1689. draw_prot_Q04089
   66.2006 prot_pool → prot_Q04089  (cytoplasm)
   Genes: DOT1 [YDR440W]

1690. draw_prot_Q04119
   78.3433 prot_pool → prot_Q04119  (cytoplasm)
   Genes: PPN1 [YDR452W]

1691. draw_prot_Q04120
   21.6146 prot_pool → prot_Q04120  (cytoplasm)
   Genes: TSA2 [YDR453C]

1692. draw_prot_Q04174
   59.8819 prot_pool → prot_Q04174  (cytoplasm)
   Genes: SMP3 [YOR149C]

1693. draw_prot_Q04178
   25.1904 prot_pool → prot_Q04178  (cytoplasm)
   Genes: HPT1 [YDR399W]

1694. draw_prot_Q04179
   37.96 prot_pool → prot_Q04179  (cytoplasm)
   Genes: URH1 [YDR400W]

1695. draw_prot_Q04212
   38.22 prot_pool → prot_Q04212  (cytoplasm)
   Genes: ARA2 [YMR041C]

1696. D-arabinose 1-dehydrogenase (NAD) (No1) (r_0320No1)
   D-arabinose + NAD + 2.22995e-06 prot_Q04212 → D-arabinono-1,4-lactone + H+ + NADH  (cytoplasm)
   Genes: ARA2 [YMR041C]

1697. draw_prot_Q04299
   32.067 prot_pool → prot_Q04299  (cytoplasm)
   Genes: PDL32 [YMR087W]

1698. draw_prot_Q04396
   31.586 prot_pool → prot_Q04396  (cytoplasm)
   Genes: LPP1 [YDR503C]

1699. draw_prot_Q04409
   55.9203 prot_pool → prot_Q04409  (cytoplasm)
   Genes: EMI2 [YDR516C]

1700. draw_prot_Q04430
   40.9027 prot_pool → prot_Q04430  (cytoplasm)
   Genes: CAB1 [YDR531W]

1701. draw_prot_Q04432
   25.6695 prot_pool → prot_Q04432  (cytoplasm)
   Genes: HSP31 [YDR533C]

1702. draw_prot_Q04458
   59.9783 prot_pool → prot_Q04458  (cytoplasm)
   Genes: HFD1 [YMR110C]

1703. aldehyde dehydrogenase (3-aminopropanal, NAD) (No1) (r_0172No1)
   pmet_r_0172 + 4.11523e-06 prot_Q04458 → beta-alanine + 2 H+ + NADH  (cytoplasm)
   Genes: HFD1 [YMR110C]

1704. acetaldehyde dehydrogenase (No1) (r_2116No1)
   1.41004e-05 prot_Q04458 + pmet_r_2116 → acetate + H+ + NADH  (cytoplasm)
   Genes: HFD1 [YMR110C]

1705. D-Glyceraldehyde:NAD+ oxidoreductase (No1) (r_4291No1)
   D-glyceraldehyde + H2O + NAD + 4.11523e-06 prot_Q04458 → 2 H+ + NADH + D-Glycerate  (cytoplasm)
   Genes: HFD1 [YMR110C]

1706. D-Glyceraldehyde:NAD+ oxidoreductase (reversible) (No1) (r_4291_REVNo1)
   2 H+ + NADH + D-Glycerate + 1.15741e-06 prot_Q04458 → D-glyceraldehyde + H2O + NAD  (cytoplasm)
   Genes: HFD1 [YMR110C]

1707. 2-Propyn-1-al:NAD+ oxidoreductase (No1) (r_4295No1)
   H2O + NAD + 2-Propynal + 4.11523e-06 prot_Q04458 → 2 H+ + NADH + Propynoate  (cytoplasm)
   Genes: HFD1 [YMR110C]

1708. 2-Propyn-1-al:NAD+ oxidoreductase (reversible) (No1) (r_4295_REVNo1)
   2 H+ + NADH + Propynoate + 1.15741e-06 prot_Q04458 → H2O + NAD + 2-Propynal  (cytoplasm)
   Genes: HFD1 [YMR110C]

1709. D-Glucuronolactone:NAD+ oxidoreductase (No1) (r_4296No1)
   2 H2O + NAD + D-Glucuronolactone + 4.11523e-06 prot_Q04458 → 3 H+ + NADH + D-Glucarate  (cytoplasm)
   Genes: HFD1 [YMR110C]

1710. D-Glucuronolactone:NAD+ oxidoreductase (reversible) (No1) (r_4296_REVNo1)
   3 H+ + NADH + D-Glucarate + 1.15741e-06 prot_Q04458 → 2 H2O + NAD + D-Glucuronolactone  (cytoplasm)
   Genes: HFD1 [YMR110C]

1711. 4-Trimethylammoniobutanal:NAD+ 1-oxidoreductase; 4-Trimethylammoniobutanal:NAD+ oxidoreductase (No1) (r_4297No1)
   H2O + NAD + 4-Trimethylammoniobutanal + 4.11523e-06 prot_Q04458 → H+ + NADH + 4-Trimethylammoniobutanoate  (cytoplasm)
   Genes: HFD1 [YMR110C]

1712. 4-Trimethylammoniobutanal:NAD+ 1-oxidoreductase; 4-Trimethylammoniobutanal:NAD+ oxidoreductase (reversible) (No1) (r_4297_REVNo1)
   H+ + NADH + 4-Trimethylammoniobutanoate + 1.15741e-06 prot_Q04458 → H2O + NAD + 4-Trimethylammoniobutanal  (cytoplasm)
   Genes: HFD1 [YMR110C]

1713. (S)-Methylmalonate semialdehyde:NAD+ oxidoreductase (No1) (r_4298No1)
   H2O + NAD + (S)-Methylmalonate semialdehyde + 4.11523e-06 prot_Q04458 → 2 H+ + NADH + Methylmalonate  (cytoplasm)
   Genes: HFD1 [YMR110C]

1714. (S)-Methylmalonate semialdehyde:NAD+ oxidoreductase (reversible) (No1) (r_4298_REVNo1)
   2 H+ + NADH + Methylmalonate + 1.15741e-06 prot_Q04458 → H2O + NAD + (S)-Methylmalonate semialdehyde  (cytoplasm)
   Genes: HFD1 [YMR110C]

1715. Imidazole acetaldehyde:NAD+ oxidoreductase (No1) (r_4299No1)
   H2O + NAD + Imidazole-4-acetaldehyde + 4.11523e-06 prot_Q04458 → H+ + NADH + Imidazole-4-acetate  (cytoplasm)
   Genes: HFD1 [YMR110C]

1716. Imidazole acetaldehyde:NAD+ oxidoreductase (reversible) (No1) (r_4299_REVNo1)
   H+ + NADH + Imidazole-4-acetate + 1.15741e-06 prot_Q04458 → H2O + NAD + Imidazole-4-acetaldehyde  (cytoplasm)
   Genes: HFD1 [YMR110C]

1717. 3alpha,7alpha-Dihydroxy-5beta-cholestan-26-al:NAD+ oxidoreductase (No1) (r_4300No1)
   H2O + NAD + 3alpha,7alpha-Dihydroxy-5beta-cholestan-26-al + 4.11523e-06 prot_Q04458 → 2 H+ + NADH + 3alpha,7alpha-Dihydroxy-5beta-cholestanate  (cytoplasm)
   Genes: HFD1 [YMR110C]

1718. 3alpha,7alpha-Dihydroxy-5beta-cholestan-26-al:NAD+ oxidoreductase (reversible) (No1) (r_4300_REVNo1)
   2 H+ + NADH + 3alpha,7alpha-Dihydroxy-5beta-cholestanate + 1.15741e-06 prot_Q04458 → H2O + NAD + 3alpha,7alpha-Dihydroxy-5beta-cholestan-26-al  (cytoplasm)
   Genes: HFD1 [YMR110C]

1719. 5-Hydroxyindoleacetaldehyde:NAD+ oxidoreductase (No1) (r_4301No1)
   H2O + NAD + 5-Hydroxyindoleacetaldehyde + 4.11523e-06 prot_Q04458 → H+ + NADH + 5-Hydroxyindoleacetate  (cytoplasm)
   Genes: HFD1 [YMR110C]

1720. 5-Hydroxyindoleacetaldehyde:NAD+ oxidoreductase (reversible) (No1) (r_4301_REVNo1)
   H+ + NADH + 5-Hydroxyindoleacetate + 1.15741e-06 prot_Q04458 → H2O + NAD + 5-Hydroxyindoleacetaldehyde  (cytoplasm)
   Genes: HFD1 [YMR110C]

1721. N4-Acetylaminobutanal:NAD+ oxidoreductase (No1) (r_4302No1)
   H2O + NAD + N4-Acetylaminobutanal + 4.11523e-06 prot_Q04458 → 2 H+ + NADH + 4-Acetamidobutanoate  (cytoplasm)
   Genes: HFD1 [YMR110C]

1722. N4-Acetylaminobutanal:NAD+ oxidoreductase (reversible) (No1) (r_4302_REVNo1)
   2 H+ + NADH + 4-Acetamidobutanoate + 1.15741e-06 prot_Q04458 → H2O + NAD + N4-Acetylaminobutanal  (cytoplasm)
   Genes: HFD1 [YMR110C]

1723. Fatty aldehyde dehydrogenase HFD1 (EC 1.2.1.3) (No1) (r_4303No1)
   H2O + trans-3-Chloroallyl aldehyde + 4.11523e-06 prot_Q04458 → 2 H+ + trans-3-Chloroacrylic acid  (cytoplasm)
   Genes: HFD1 [YMR110C]

1724. Fatty aldehyde dehydrogenase HFD1 (EC 1.2.1.3) (reversible) (No1) (r_4303_REVNo1)
   2 H+ + trans-3-Chloroacrylic acid + 4.11523e-06 prot_Q04458 → H2O + trans-3-Chloroallyl aldehyde  (cytoplasm)
   Genes: HFD1 [YMR110C]

1725. Fatty aldehyde dehydrogenase HFD1 (EC 1.2.1.3) (No1) (r_4304No1)
   H2O + cis-3-Chloroallyl aldehyde + 4.11523e-06 prot_Q04458 → 2 H+ + cis-3-Chloroacrylic acid  (cytoplasm)
   Genes: HFD1 [YMR110C]

1726. Fatty aldehyde dehydrogenase HFD1 (EC 1.2.1.3) (reversible) (No1) (r_4304_REVNo1)
   2 H+ + cis-3-Chloroacrylic acid + 4.11523e-06 prot_Q04458 → H2O + cis-3-Chloroallyl aldehyde  (cytoplasm)
   Genes: HFD1 [YMR110C]

1727. Chloroacetaldehyde:NAD+ oxidoreductase (No1) (r_4305No1)
   H2O + NAD + Chloroacetaldehyde + 4.11523e-06 prot_Q04458 → H+ + NADH + Chloroacetic acid  (cytoplasm)
   Genes: HFD1 [YMR110C]

1728. Chloroacetaldehyde:NAD+ oxidoreductase (reversible) (No1) (r_4305_REVNo1)
   H+ + NADH + Chloroacetic acid + 1.15741e-06 prot_Q04458 → H2O + NAD + Chloroacetaldehyde  (cytoplasm)
   Genes: HFD1 [YMR110C]

1729. Aldehyde:NAD+ oxidoreductase (No1) (r_4306No1)
   H2O + NAD + Perillyl aldehyde + 4.11523e-06 prot_Q04458 → H+ + NADH + Perillic acid  (cytoplasm)
   Genes: HFD1 [YMR110C]

1730. Aldehyde:NAD+ oxidoreductase (reversible) (No1) (r_4306_REVNo1)
   H+ + NADH + Perillic acid + 1.15741e-06 prot_Q04458 → H2O + NAD + Perillyl aldehyde  (cytoplasm)
   Genes: HFD1 [YMR110C]

1731. farnesal:NAD+ oxidoreductase (No1) (r_4307No1)
   H2O + NAD + 2-trans,6-trans-Farnesal + 4.11523e-06 prot_Q04458 → H+ + NADH + Farnesoic acid  (cytoplasm)
   Genes: HFD1 [YMR110C]

1732. farnesal:NAD+ oxidoreductase (reversible) (No1) (r_4307_REVNo1)
   H+ + NADH + Farnesoic acid + 1.15741e-06 prot_Q04458 → H2O + NAD + 2-trans,6-trans-Farnesal  (cytoplasm)
   Genes: HFD1 [YMR110C]

1733. draw_prot_Q04533
   74.3125 prot_pool → prot_Q04533  (cytoplasm)
   Genes: YML082W

1734. O-succinylhomoserine lyase (L-cysteine) (No2) (r_0815No2)
   pmet_r_0815 + 2.29568e-06 prot_Q04533 → H+ + L-cystathionine + succinate  (cytoplasm)
   Genes: YML082W

1735. O-succinylhomoserine lyase (L-cysteine) (reversible) (No2) (r_0815_REVNo2)
   2.29568e-06 prot_Q04533 + pmet_r_0815_REV → L-cysteine + O-succinyl-L-homoserine  (cytoplasm)
   Genes: YML082W

1736. draw_prot_Q04728
   47.8482 prot_pool → prot_Q04728  (cytoplasm)
   Genes: ARG7 [YMR062C]

1737. draw_prot_Q04792
   65.9893 prot_pool → prot_Q04792  (cytoplasm)
   Genes: GAD1 [YMR250W]

1738. draw_prot_Q04806
   42.4024 prot_pool → prot_Q04806  (cytoplasm)
   Genes: GTO3 [YMR251W]

1739. draw_prot_Q04894
   39.6171 prot_pool → prot_Q04894  (cytoplasm)
   Genes: ADH6 [YMR318C]

1740. aldehyde dehydrogenase (2-methylbutanol, NADP) (No3) (r_0168No3)
   pmet_r_0168 + 3.08642e-07 prot_Q04894 → 2-methylbutanol + NADP(+)  (cytoplasm)
   Genes: ADH6 [YMR318C]

1741. aldehyde dehydrogenase (2-phenylethanol, NADP) (No2) (r_0171No2)
   3.08642e-07 prot_Q04894 + pmet_r_0171 → 2-phenylethanol + NADP(+)  (cytoplasm)
   Genes: ADH6 [YMR318C]

1742. aldehyde dehydrogenase (isoamyl alcohol, NADP) (No2) (r_0181No2)
   3.08642e-07 prot_Q04894 + pmet_r_0181 → isoamylol + NADP(+)  (cytoplasm)
   Genes: ADH6 [YMR318C]

1743. aldehyde dehydrogenase (isobutyl alcohol, NADP) (No2) (r_0184No2)
   3.08642e-07 prot_Q04894 + pmet_r_0184 → isobutanol + NADP(+)  (cytoplasm)
   Genes: ADH6 [YMR318C]

1744. draw_prot_Q04902
   26.0392 prot_pool → prot_Q04902  (cytoplasm)
   Genes: SNO4 [YMR322C]

1745. draw_prot_Q04935
   23.7578 prot_pool → prot_Q04935  (cytoplasm)
   Genes: COX20 [YDR231C]

1746. draw_prot_Q04952
   207.481 prot_pool → prot_Q04952  (cytoplasm)
   Genes: FKS3 [YMR306W]

1747. draw_prot_Q04958
   187.131 prot_pool → prot_Q04958  (cytoplasm)
   Genes: NTE1 [YML059C]

1748. draw_prot_Q05016
   29.1581 prot_pool → prot_Q05016  (cytoplasm)
   Genes: ORA1 [YMR226C]

1749. draw_prot_Q05506
   69.5242 prot_pool → prot_Q05506  (cytoplasm)
   Genes: YDR341C

1750. draw_prot_Q05521
   33.5137 prot_pool → prot_Q05521  (cytoplasm)
   Genes: DPP1 [YDR284C]

1751. draw_prot_Q05533
   32.0921 prot_pool → prot_Q05533  (cytoplasm)
   Genes: INM2 [YDR287W]

1752. myo-inositol 1-phosphatase (No1) (r_0757No1)
   pmet_r_0757 + 0.000578704 prot_Q05533 → myo-inositol + phosphate  (cytoplasm)
   Genes: INM2 [YDR287W]

1753. draw_prot_Q05567
   65.5649 prot_pool → prot_Q05567  (cytoplasm)
   Genes: DPL1 [YDR294C]

1754. draw_prot_Q05584
   31.3261 prot_pool → prot_Q05584  (cytoplasm)
   Genes: GLO2 [YDR272W]

1755. draw_prot_Q05779
   29.9582 prot_pool → prot_Q05779  (cytoplasm)
   Genes: COQ9 [YLR201C]

1756. draw_prot_Q05788
   33.7546 prot_pool → prot_Q05788  (cytoplasm)
   Genes: PNP1 [YLR209C]

1757. draw_prot_Q05871
   31.698 prot_pool → prot_Q05871  (cytoplasm)
   Genes: ECI1 [YLR284C]

1758. draw_prot_Q05874
   29.6323 prot_pool → prot_Q05874  (cytoplasm)
   Genes: NNT1 [YLR285W]

1759. draw_prot_Q05902
   73.1798 prot_pool → prot_Q05902  (cytoplasm)
   Genes: ECM38 [YLR299W]

1760. draw_prot_Q05911
   54.5099 prot_pool → prot_Q05911  (cytoplasm)
   Genes: ADE13 [YLR359W]

1761. draw_prot_Q05979
   51.0316 prot_pool → prot_Q05979  (cytoplasm)
   Genes: BNA5 [YLR231C]

1762. draw_prot_Q06005
   37.2369 prot_pool → prot_Q06005  (cytoplasm)
   Genes: LIP2 [YLR239C]

1763. draw_prot_Q06137
   58.3851 prot_pool → prot_Q06137  (cytoplasm)
   Genes: YLR345W

1764. fructose-2,6-bisphosphate 2-phosphatase (No1) (r_0448No1)
   pmet_r_0448 + 2.13675e-05 prot_Q06137 → D-fructose 6-phosphate + phosphate  (cytoplasm)
   Genes: YLR345W

1765. draw_prot_Q06147
   77.5649 prot_pool → prot_Q06147  (cytoplasm)
   Genes: LCB5 [YLR260W]

1766. draw_prot_Q06178
   45.8587 prot_pool → prot_Q06178  (cytoplasm)
   Genes: NMA1 [YLR328W]

1767. nicotinamide-nucleotide adenylyltransferase (No2) (r_0783No2)
   pmet_r_0783 + 0.00011526 prot_Q06178 → diphosphate + NAD  (cytoplasm)
   Genes: NMA1 [YLR328W]

1768. nicotinate-nucleotide adenylyltransferase (No2) (r_0785No2)
   0.00011526 prot_Q06178 + pmet_r_0785 → deamido-NAD(+) + diphosphate  (cytoplasm)
   Genes: NMA1 [YLR328W]

1769. draw_prot_Q06204
   48.9687 prot_pool → prot_Q06204  (cytoplasm)
   Genes: NGK1 [YLR446W]

1770. hexokinase (D-fructose:ATP) (No1) (r_0533No1)
   pmet_r_0533 + 4.45871e-06 prot_Q06204 → ADP + D-fructose 6-phosphate + H+  (cytoplasm)
   Genes: NGK1 [YLR446W]

1771. hexokinase (D-glucose:ATP) (No1) (r_0534No1)
   0.000166334 prot_Q06204 + pmet_r_0534 → ADP + D-glucose 6-phosphate + H+  (cytoplasm)
   Genes: NGK1 [YLR446W]

1772. hexokinase (D-mannose:ATP) (No1) (r_0535No1)
   4.45871e-06 prot_Q06204 + pmet_r_0535 → ADP + D-mannose 6-phosphate + H+  (cytoplasm)
   Genes: NGK1 [YLR446W]

1773. ATP:beta-D-glucose 6-phosphotransferase (No1) (r_4284No1)
   ATP + beta-D-Glucose + 4.45871e-06 prot_Q06204 → ADP + H+ + beta-D-Glucose 6-phosphate  (cytoplasm)
   Genes: NGK1 [YLR446W]

1774. ATP:D-glucosamine 6-phosphotransferase (No1) (r_4286No1)
   ATP + D-Glucosamine + 4.45871e-06 prot_Q06204 → ADP + alpha-D-glucosamine 6-phosphate + H+  (cytoplasm)
   Genes: NGK1 [YLR446W]

1775. ATP:D-fructose 6-phosphotransferase (No1) (r_4287No1)
   ATP + beta-D-Fructose + 4.45871e-06 prot_Q06204 → ADP + H+ + beta-D-Fructose 6-phosphate  (cytoplasm)
   Genes: NGK1 [YLR446W]

1776. draw_prot_Q06236
   18.6316 prot_pool → prot_Q06236  (cytoplasm)
   Genes: SHH4 [YLR164W]

1777. draw_prot_Q06321
   136.053 prot_pool → prot_Q06321  (cytoplasm)
   Genes: ATG26 [YLR189C]

1778. draw_prot_Q06346
   25.4836 prot_pool → prot_Q06346  (cytoplasm)
   Genes: KEI1 [YDR367W]

1779. draw_prot_Q06350
   59.1172 prot_pool → prot_Q06350  (cytoplasm)
   Genes: CTS2 [YDR371W]

1780. draw_prot_Q06389
   22.0107 prot_pool → prot_Q06389  (cytoplasm)
   Genes: FRQ1 [YDR373W]

1781. draw_prot_Q06405
   11.312 prot_pool → prot_Q06405  (cytoplasm)
   Genes: ATP17 [YDR377W]

1782. draw_prot_Q06408
   71.3836 prot_pool → prot_Q06408  (cytoplasm)
   Genes: ARO10 [YDR380W]

1783. draw_prot_Q06489
   45.0198 prot_pool → prot_Q06489  (cytoplasm)
   Genes: MRI1 [YPR118W]

1784. 5-methylthioribose-1-phosphate isomerase (No1) (r_0087No1)
   S-methyl-5-thio-alpha-D-ribose 1-phosphate + 1.66334e-08 prot_Q06489 → S-methyl-5-thio-D-ribulose 1-phosphate  (cytoplasm)
   Genes: MRI1 [YPR118W]

1785. 5-methylthioribose-1-phosphate isomerase (reversible) (No1) (r_0087_REVNo1)
   S-methyl-5-thio-D-ribulose 1-phosphate + 1.66334e-08 prot_Q06489 → S-methyl-5-thio-alpha-D-ribose 1-phosphate  (cytoplasm)
   Genes: MRI1 [YPR118W]

1786. draw_prot_Q06490
   63.2974 prot_pool → prot_Q06490  (cytoplasm)
   Genes: THI22 [YPR121W]

1787. hydroxymethylpyrimidine kinase (ATP) (No3) (r_0561No3)
   pmet_r_0561 + 0.000645995 prot_Q06490 → 4-amino-2-methyl-5-phosphomethylpyrimidine + ADP + H+  (cytoplasm)
   Genes: THI22 [YPR121W]

1788. phosphomethylpyrimidine kinase (No3) (r_0903No3)
   0.000645995 prot_Q06490 + pmet_r_0903 → 4-amino-2-methyl-5-diphosphomethylpyrimidine + ADP  (cytoplasm)
   Genes: THI22 [YPR121W]

1789. draw_prot_Q06494
   38.6003 prot_pool → prot_Q06494  (cytoplasm)
   Genes: YPR127W

1790. draw_prot_Q06508
   33.8155 prot_pool → prot_Q06508  (cytoplasm)
   Genes: LOA1 [YPR139C]

1791. draw_prot_Q06510
   44.1872 prot_pool → prot_Q06510  (cytoplasm)
   Genes: TAZ1 [YPR140W]

1792. draw_prot_Q06549
   15.5359 prot_pool → prot_Q06549  (cytoplasm)
   Genes: CDD1 [YLR245C]

1793. draw_prot_Q06625
   174.97 prot_pool → prot_Q06625  (cytoplasm)
   Genes: GDB1 [YPR184W]

1794. draw_prot_Q06636
   25.2616 prot_pool → prot_Q06636  (cytoplasm)
   Genes: GPI11 [YDR302W]

1795. draw_prot_Q06667
   32.9177 prot_pool → prot_Q06667  (cytoplasm)
   Genes: IPK1 [YDR315C]

1796. draw_prot_Q06685
   129.754 prot_pool → prot_Q06685  (cytoplasm)
   Genes: VIP1 [YLR410W]

1797. 4PP-IP5 depyrophosphorylation to IP6 (No1) (r_0073No1)
   pmet_r_0073 + 7.30994e-06 prot_Q06685 → 2 H+ + myo-inositol hexakisphosphate + phosphate  (cytoplasm)
   Genes: VIP1 [YLR410W]

1798. 4PP-IP5 depyrophosphorylation to IP6 (reversible) (arm) (arm_r_0073_REV)
   2 H+ + myo-inositol hexakisphosphate + phosphate → pmet_r_0073_REV  (cytoplasm)
   Genes: VIP1 [YLR410W] or DDP1 [YOR163W]

1799. 4PP-IP5 depyrophosphorylation to IP6 (reversible) (No1) (r_0073_REVNo1)
   7.30994e-06 prot_Q06685 + pmet_r_0073_REV → 4-diphospho-1D-myo-inositol pentakisphosphate + H2O  (cytoplasm)
   Genes: VIP1 [YLR410W]

1800. 4PP-IP5 depyrophosphorylation to IP6 (arm) (arm_r_0073)
   4-diphospho-1D-myo-inositol pentakisphosphate + H2O → pmet_r_0073  (cytoplasm)
   Genes: VIP1 [YLR410W] or DDP1 [YOR163W]

1801. 4PP-IP5 depyrophosphorylation to IP6 (No2) (r_0073No2)
   pmet_r_0073 + 0.000347222 prot_Q99321 → 2 H+ + myo-inositol hexakisphosphate + phosphate  (cytoplasm)
   Genes: DDP1 [YOR163W]

1802. 6PP-IP5 depyrophosphorylation to IP6 (reversible) (arm) (arm_r_0092_REV)
   2 H+ + myo-inositol hexakisphosphate + phosphate → pmet_r_0092_REV  (cytoplasm)
   Genes: VIP1 [YLR410W] or DDP1 [YOR163W]